Cardiolipin Biosynthesis CL(i-12:0/i-21:0/i-19:0/a-25:0) (SMP0054210, PW055118)

Organism: Homo sapiens
Category: Disease

Summary
Cardiolipin (CL) is an important component of the inner mitochondrial membrane where it constitutes about 20% of the total lipid composition. It is essential for the optimal function of numerous enzymes that are involved in mitochondrial energy metabolism. (Wikipedia) Cardiolipin biosynthesis occurs mainly in the mitochondria, but there also exists an alternative synthesis route for CDP-diacylglycerol that takes place in the endoplasmic reticulum. This second route may supplement this pathway. All membrane-localized enzymes are coloured dark green in the image. First, dihydroxyacetone phosphate (or glycerone phosphate) from glycolysis is used by the cytosolic enzyme glycerol-3-phosphate dehydrogenase [NAD(+)] to synthesize sn-glycerol 3-phosphate. Second, the mitochondrial outer membrane enzyme glycerol-3-phosphate acyltransferase esterifies an acyl-group to the sn-1 position of sn-glycerol 3-phosphate to form 1-acyl-sn-glycerol 3-phosphate (lysophosphatidic acid or LPA). Third, the enzyme 1-acyl-sn-glycerol-3-phosphate acyltransferase converts LPA into phosphatidic acid (PA or 1,2-diacyl-sn-glycerol 3-phosphate) by esterifying an acyl-group to the sn-2 position of the glycerol backbone. PA is then transferred to the inner mitochondrial membrane to continue cardiolipin synthesis. Fourth, magnesium-dependent phosphatidate cytidylyltransferase catalyzes the conversion of PA into CDP-diacylglycerol. Fifth, CDP-diacylglycerol--glycerol-3-phosphate 3-phosphatidyltransferase synthesizes phosphatidylglycerophosphate (PGP). Sixth, phosphatidylglycerophosphatase and protein-tyrosine phosphatase dephosphorylates PGP to form phosphatidylglycerol (PG). Last, cardiolipin synthase catalyzes the synthesis of cardiolipin by transferring a phosphatidyl group from a second CDP-diacylglycerol to PG. It requires a divalent metal cation cofactor. Newly synthesized cardiolipins undergo remodeling, a process carried out by the enzyme tafazzin. A mutated tafazzin gene disrupts this post-synthetic remodeling and causes Barth syndrome (BTHS), an X-linked human disease (PMID: 16973164). BTHS patients seem to lack acyl specificity and consequently, many potential cardiolipin species can exist (PMID: 16226238).

Proteins
Phosphatidate cytidylyltransferase 2 (CDS2, O95674); Cardiolipin synthase (CRLS1, Q9UJA2); CDP-diacylglycerol--glycerol-3-phosphate 3-phosphatidyltransferase, mitochondrial (PGS1, Q32NB8); Glycerol-3-phosphate acyltransferase 1, mitochondrial (GPAM, Q9HCL2); Glycerol-3-phosphate dehydrogenase [NAD(+)], cytoplasmic (GPD1, P21695); Phosphatidylglycerophosphatase and protein-tyrosine phosphatase 1 (PTPMT1, Q8WUK0); 1-acyl-sn-glycerol-3-phosphate acyltransferase epsilon (AGPAT5, Q9NUQ2)

Metabolites
CDP-DG(i-12:0/i-21:0); CDP-DG(i-19:0/a-25:0); CL(i-12:0/i-21:0/i-19:0/a-25:0); Coenzyme A; Cytidine monophosphate; Cytidine triphosphate; Dihydroxyacetone phosphate; Glycerol 3-phosphate; Hydrogen Ion; Isododecanoyl-CoA; Isoheneicosanoyl-CoA; LPA(i-12:0/0:0); NAD; NADH; PA(i-12:0/i-21:0); PG(i-12:0/i-21:0); PGP(i-12:0/i-21:0); Phosphate; Pyrophosphate; Water

Reactions
1. NADH + Dihydroxyacetone phosphate + Hydrogen Ion => NAD + Glycerol 3-phosphate; enzyme: Glycerol-3-phosphate dehydrogenase [NAD(+)], cytoplasmic (GPD1)
2. Isododecanoyl-CoA + Glycerol 3-phosphate => Coenzyme A + LPA(i-12:0/0:0); enzyme: Glycerol-3-phosphate acyltransferase 1, mitochondrial (GPAM)
3. LPA(i-12:0/0:0) + Isoheneicosanoyl-CoA => Coenzyme A + PA(i-12:0/i-21:0); enzyme: 1-acyl-sn-glycerol-3-phosphate acyltransferase epsilon (AGPAT5)
4. Cytidine triphosphate + PA(i-12:0/i-21:0) => CDP-DG(i-12:0/i-21:0) + Pyrophosphate; enzyme: Phosphatidate cytidylyltransferase 2 (CDS2); EC 2.7.7.41
5. CDP-DG(i-12:0/i-21:0) + Glycerol 3-phosphate => Cytidine monophosphate + PGP(i-12:0/i-21:0); enzyme: CDP-diacylglycerol--glycerol-3-phosphate 3-phosphatidyltransferase, mitochondrial (PGS1); EC 2.7.8.5
6. Water + PGP(i-12:0/i-21:0) => Phosphate + PG(i-12:0/i-21:0); enzyme: Phosphatidylglycerophosphatase and protein-tyrosine phosphatase 1 (PTPMT1)
7. CDP-DG(i-19:0/a-25:0) + PG(i-12:0/i-21:0) => Cytidine monophosphate + CL(i-12:0/i-21:0/i-19:0/a-25:0); enzyme: Cardiolipin synthase (CRLS1)

Linked pathways
Glycolysis via Dihydroxyacetone phosphate

References
PMID 16678169, PMID 21173190, PMID 22409430, PMID 18238778, PMID 16460752, PMID 24549054, PMID 7772607, PMID 14702039, PMID 17974005